A KEGG organism pathway
Organism: Azospirillum brasilense Sp 7 (Prokaryotes > Bacteria > Alphaproteobacteria > Azospirillum)
Projected from a reference pathway through KEGG orthologs, so not all of it need apply to this organism.

Reaction sequence 1 (genes listed for only part of it):
1. Pyruvate => (R)-2-Methylmalate. Reaction R07399. No gene is listed for this step.
2. (R)-2-Methylmalate <=> 2-Methylmaleate. (R)-2-Methylmalate <=> 2-Methylmaleate + H2O (R03896, EC 4.2.1.35). Catalysed by 3-isopropylmalate/(R)-2-methylmalate dehydratase large subunit: AMK58_12200, AMK58_16750; 3-isopropylmalate/(R)-2-methylmalate dehydratase small subunit: AMK58_02500, AMK58_16755.
3. 2-Methylmaleate <=> D-erythro-3-Methylmalate. 2-Methylmaleate + H2O <=> D-erythro-3-Methylmalate (R03898, EC 4.2.1.35). Catalysed by 3-isopropylmalate/(R)-2-methylmalate dehydratase large subunit: AMK58_12200, AMK58_16750; 3-isopropylmalate/(R)-2-methylmalate dehydratase small subunit: AMK58_02500, AMK58_16755.
4. D-erythro-3-Methylmalate <=> 2-Oxobutanoate. 2-Oxobutanoate + CO2 + NADH + H+ <=> D-erythro-3-Methylmalate + NAD+ (R00994, EC 1.1.1.85). Catalysed by 3-isopropylmalate dehydrogenase: AMK58_02505.

Further reactions:
- Pyruvate => Parapyruvate. Parapyruvate <=> 2 Pyruvate (R00008, EC 4.1.3.17). Catalysed by 4-hydroxy-4-methyl-2-oxoglutarate aldolase: AMK58_02170, AMK58_29165.
- Pyruvate => (S)-2-Acetolactate. (S)-2-Acetolactate + CO2 <=> 2 Pyruvate (R00226, EC 2.2.1.6). Catalysed by acetolactate synthase I/II/III large subunit: AMK58_05510, AMK58_21915, AMK58_25575; acetolactate synthase I/III small subunit: AMK58_05515.
- Itaconate <=> Itaconyl-CoA. ATP + Itaconate + CoA <=> ADP + Orthophosphate + Itaconyl-CoA (R02404, EC 6.2.1.5). Catalysed by succinyl-CoA synthetase alpha subunit: AMK58_02565, AMK58_06920, AMK58_25715; succinyl-CoA synthetase beta subunit: sucC (AMK58_02570), sucC (AMK58_06915), AMK58_25720.
- Itaconyl-CoA <=> Itaconate. Succinyl-CoA + Itaconate <=> Succinate + Itaconyl-CoA (R02407, EC 2.8.3.-). Catalysed by itaconate CoA-transferase: AMK58_14530.
- (3S)-Citramalyl-CoA <=> Pyruvate. (3S)-Citramalyl-CoA <=> Acetyl-CoA + Pyruvate (R00237, EC 4.1.3.25). Catalysed by (S)-citramalyl-CoA lyase: AMK58_11080, AMK58_24910, AMK58_27775.
- (3S)-Citramalyl-CoA <=> Itaconyl-CoA. (3S)-Citramalyl-CoA <=> Itaconyl-CoA + H2O (R02491, EC 4.2.1.56). Catalysed by itaconyl-CoA hydratase: AMK58_24905, AMK58_27770.
- (S)-2-Methylmalate <=> (3S)-Citramalyl-CoA. Succinyl-CoA + (S)-2-Methylmalate <=> Succinate + (3S)-Citramalyl-CoA (R03154, EC 2.8.3.22). Catalysed by itaconate CoA-transferase: AMK58_14530.

Compounds on the reference map, across all species:
Pyruvate; Acetyl-CoA; L-Glutamate; 2-Oxoglutarate; Acetate; Glyoxylate; Propanoyl-CoA; 2-Oxobutanoate; cis-Aconitate; Itaconate; Itaconyl-CoA; 4-Methylene-L-glutamate; (R)-Acetoin; (3S)-Citramalyl-CoA; 4-Methylene-L-glutamine; Mesaconate; 2-Methylmaleate; trans-Aconitate; (R)-2-Methylmalate; (S)-2-Methylmalate; 2-Hydroxyglutarate; Propanoyl phosphate; L-threo-3-Methylaspartate; (S)-2-Acetolactate; L-erythro-3-Methylmalyl-CoA; 2-Methylfumaryl-CoA; L-threo-3-Methylmalate; Methyloxaloacetate; D-threo-3-Methylmalate; D-erythro-3-Methylmalate; Parapyruvate; 4-Hydroxy-4-methylglutamate; 4-Methylene-2-oxoglutarate; 4-Methyl-L-glutamate; 2-Hydroxyparaconate

Name of this pathway: C5-Branched dibasic acid metabolism - Azospirillum brasilense Sp 7
KEGG pathway abf00660
Class: Metabolism > Carbohydrate metabolism

Related pathways:
- Glycolysis / Gluconeogenesis; Citrate cycle (TCA cycle); Alanine, aspartate and glutamate metabolism; Valine, leucine and isoleucine biosynthesis; Pyruvate metabolism; Propanoate metabolism; Nicotinate and nicotinamide metabolism
